One subsystem of AGORA2 Salmonella enterica subsp enterica serovar Typhimurium str SL1344, a genome-scale metabolic model of Salmonella enterica subsp enterica serovar Typhimurium str SL1344, version 2.01: 3 reactions and 10 genes.

1. Superoxide Dismutase, EC 1.15.1.1
   2 H+ + 2 superoxide => Hydrogen peroxide + O2  (cytosol)
   Genes: SL1344_RS20845 or SL1344_RS07110 or (SL1344_RS07155 or SL1344_RS05115) or WP_000122635.1

2. hydrogen peroxide reductase (thioredoxin), EC 1.11.1.7
   Hydrogen peroxide + Reduced thioredoxin => 2 H2O + Oxidized thioredoxin  (cytosol)
   Genes: SL1344_RS20145

3. Hydrogen-Peroxide:Hydrogen-Peroxide Oxidoreductase Ec:1.11.1.6
   2 Hydrogen peroxide => 2 H2O + O2  (cytosol)
   Genes: (WP_000488349.1 or WP_000019119.1 or SL1344_RS06550 or SL1344_RS21100) or (SL1344_RS06550 or SL1344_RS21100 or WP_000488349.1 or WP_000019119.1)

Subsystem: ROS detoxification